beta-Alanine metabolism in Novosphingobium aromaticivorans DSM 12444
Subsystem of KBase model GCF_000013325.1, a genome-scale metabolic model of Novosphingobium aromaticivorans DSM 12444. It holds 5 reactions and 29 genes.
The model file names no subsystems; reactions are grouped by the subsystem or pathway that their identifiers have in BiGG, VMH, KEGG or MetaCyc, so a group may be only a fragment of its pathway.

1. 3-Oxopropanoate:NAD+ oxidoreductase (decarboxylating, CoA-acetylating) (rxn00501_c0), EC 1.2.1.18, 1.2.1.27
   NAD + CoA + 3-Oxopropanoate ⇌ NADH + CO2 + Acetyl-CoA  (cytosol)
   Genes: SARO_RS04280

2. 3-Hydroxypropionyl-CoA hydro-lyase (rxn02181_c0), EC 4.2.1.116, 4.2.1.17
   3-Hydroxypropanoyl-CoA ⇌ H2O + Acrylyl-CoA  (cytosol)
   Genes: SARO_RS08715 and SARO_RS09500 and SARO_RS02590 and SARO_RS19640 and SARO_RS10535 and SARO_RS02515 and SARO_RS19330 and SARO_RS18110 and SARO_RS07345 and SARO_RS06415 and SARO_RS08365 and SARO_RS07680 and SARO_RS18985 and SARO_RS02555 and SARO_RS18160 and SARO_RS07340 and SARO_RS07105

3. L-Alanine:3-oxopropanoate aminotransferase (rxn00656_c0), EC 2.6.1.18
   L-Alanine + 3-Oxopropanoate → Pyruvate + beta-Alanine  (cytosol)

4. 3-aminopropanal:NAD+ oxidoreductase (rxn00653_c0), EC 1.2.1.-, 1.2.1.19, 1.2.1.3
   NADH + 2 H+ + beta-Alanine ⇌ H2O + NAD + 3-Aminopropanal  (cytosol)
   Genes: SARO_RS13105 and SARO_RS05980 and SARO_RS19370 and SARO_RS14550 and SARO_RS12605 and SARO_RS17045 and SARO_RS14895 and SARO_RS17185 and SARO_RS13905 and SARO_RS14210

5. (R)-Pantoate:beta-alanine ligase (AMP-forming) (rxn01791_c0), EC 6.3.2.1
   ATP + beta-Alanine + Pantoate → PPi + AMP + 2 H+ + PAN  (cytosol)
   Genes: SARO_RS16855

Genes: SARO_RS04280, SARO_RS08715, SARO_RS09500, SARO_RS02590, SARO_RS19640, SARO_RS10535, SARO_RS02515, SARO_RS19330, SARO_RS18110, SARO_RS07345, SARO_RS06415, SARO_RS08365, SARO_RS07680, SARO_RS18985, SARO_RS02555, SARO_RS18160, SARO_RS07340, SARO_RS07105, SARO_RS13105, SARO_RS05980, SARO_RS19370, SARO_RS14550, SARO_RS12605, SARO_RS17045, SARO_RS14895, SARO_RS17185, SARO_RS13905, SARO_RS14210, SARO_RS16855